ecModel_batch (SysBioChalmers/EnzymeConstrained_humanModels): Glycerophospholipid metabolism (part 2 of 2)
Organism: Homo sapiens
285 reactions and 75 genes.

147. (No1)
   7.8468e-07 prot_O14494 [extracellular] + pmet_HMR_0599 [cytosol] -> 1,2-diacylglycerol-LD-PS pool [cytosol] + Pi [cytosol]
   Genes: PLPP1

148. (No2)
   7.8468e-07 prot_Q92539 [extracellular] + pmet_HMR_0599 [cytosol] -> 1,2-diacylglycerol-LD-PS pool [cytosol] + Pi [cytosol]
   Genes: LPIN2

149. (No3)
   7.8468e-07 prot_Q96GM1 [extracellular] + pmet_HMR_0599 [cytosol] -> 1,2-diacylglycerol-LD-PS pool [cytosol] + Pi [cytosol]
   Genes: PLPPR2

150. (No4)
   7.8468e-07 prot_Q6T4P5 [extracellular] + pmet_HMR_0599 [cytosol] -> 1,2-diacylglycerol-LD-PS pool [cytosol] + Pi [cytosol]
   Genes: PLPPR3

151. (No5)
   7.8468e-07 prot_Q9BQK8 [extracellular] + pmet_HMR_0599 [cytosol] -> 1,2-diacylglycerol-LD-PS pool [cytosol] + Pi [cytosol]
   Genes: LPIN3

152. (No6)
   7.8468e-07 prot_Q14693 [extracellular] + pmet_HMR_0599 [cytosol] -> 1,2-diacylglycerol-LD-PS pool [cytosol] + Pi [cytosol]
   Genes: LPIN1

153. (No7)
   7.8468e-07 prot_O43688 [extracellular] + pmet_HMR_0599 [cytosol] -> 1,2-diacylglycerol-LD-PS pool [cytosol] + Pi [cytosol]
   Genes: PLPP2

154. (No8)
   7.8468e-07 prot_Q8NEB5 [extracellular] + pmet_HMR_0599 [cytosol] -> 1,2-diacylglycerol-LD-PS pool [cytosol] + Pi [cytosol]
   Genes: PLPP5

155. (No9)
   7.8468e-07 prot_O14495 [extracellular] + pmet_HMR_0599 [cytosol] -> 1,2-diacylglycerol-LD-PS pool [cytosol] + Pi [cytosol]
   Genes: PLPP3

156. (No10)
   7.8468e-07 prot_Q5VZY2 [extracellular] + pmet_HMR_0599 [cytosol] -> 1,2-diacylglycerol-LD-PS pool [cytosol] + Pi [cytosol]
   Genes: PLPP4

157. (No2)
   0.00029869 prot_Q8IV08 [extracellular] + pmet_HMR_0660 [cytosol] -> H+ [cytosol] + phosphatidate-LD-PS pool [cytosol] + serine [cytosol]
   Genes: PLD3

158. (No3)
   0.00029869 prot_O14939 [extracellular] + pmet_HMR_0660 [cytosol] -> H+ [cytosol] + phosphatidate-LD-PS pool [cytosol] + serine [cytosol]
   Genes: PLD2

159. (No2)
   0.0046975 prot_Q9C0D9 [extracellular] + pmet_HMR_0615 [cytosol] -> CMP [cytosol] + H+ [cytosol] + PE-PS-LD pool [cytosol]
   Genes: SELENOI

160. (No1)
   ethanolamine-phosphate [cytosol] + SAM [cytosol] + 0.0038052 prot_Q02318 [extracellular] -> H+ [cytosol] + N-methylethanolamine-phosphate [cytosol] + SAH [cytosol]
   Genes: CYP27A1

161. (No1)
   N-methylethanolamine-phosphate [cytosol] + SAM [cytosol] + 0.0038052 prot_Q02318 [extracellular] -> 2 H+ [cytosol] + phosphodimethylethanolamine [cytosol] + SAH [cytosol]
   Genes: CYP27A1

162. (No1)
   phosphodimethylethanolamine [cytosol] + SAM [cytosol] + 0.0038052 prot_Q02318 [extracellular] -> phosphocholine [cytosol] + SAH [cytosol]
   Genes: CYP27A1

163. (No2)
   5.1071e-06 prot_P35790 [extracellular] + pmet_HMR_0648 [cytosol] -> ADP [cytosol] + ethanolamine-phosphate [cytosol] + H+ [cytosol]
   Genes: CHKA

164. (No3)
   pmet_HMR_0648 [cytosol] + 1.7361 prot_Q9HBU6 [extracellular] -> ADP [cytosol] + ethanolamine-phosphate [cytosol] + H+ [cytosol]
   Genes: ETNK1

165. (No4)
   pmet_HMR_0648 [cytosol] + 1.7361 prot_Q9NVF9 [extracellular] -> ADP [cytosol] + ethanolamine-phosphate [cytosol] + H+ [cytosol]
   Genes: ETNK2

166. (No2)
   0.0046975 prot_Q9Y6K0 [extracellular] + pmet_HMR_0625 [cytosol] -> CMP [cytosol] + H+ [cytosol] + PC-LD pool [cytosol]
   Genes: CEPT1

167. (No2)
   pmet_HMR_0636 [cytosol] + 3.6155e-06 prot_P35790 [extracellular] -> ADP [cytosol] + H+ [cytosol] + phosphocholine [cytosol]
   Genes: CHKA

168. (No1)
   acylglycerone-phosphate [peroxisome] + Hydroxy Alkyl Chain [peroxisome] + 2.8935e-08 prot_O00116 [extracellular] -> alkyl-glycerone-3-phosphate [peroxisome] + H+ [peroxisome] + fatty acid pool [peroxisome]
   Genes: AGPS

169. (No1)
   ATP + glycerone + 6.0518e-05 prot_Q3LXA3 -> ADP + DHAP + H+  (extracellular)
   Genes: TKFC

170. (No1)
   acetylcholine + H2O + 1.9384e-07 prot_P06276 -> acetate + choline + H+  (extracellular)
   Genes: BCHE

171. (arm)
   H2O + PC-LD pool -> pmet_HMR_8523  (Golgi apparatus)
   Genes: PLD1 or PLD3 or PLD2

172. (No1)
   0.00029869 prot_Q13393 [extracellular] + pmet_HMR_8523 [Golgi apparatus] -> choline [Golgi apparatus] + H+ [Golgi apparatus] + phosphatidate-LD-PC pool [Golgi apparatus]
   Genes: PLD1

173. (No2)
   0.00029869 prot_Q8IV08 [extracellular] + pmet_HMR_8523 [Golgi apparatus] -> choline [Golgi apparatus] + H+ [Golgi apparatus] + phosphatidate-LD-PC pool [Golgi apparatus]
   Genes: PLD3

174. (No3)
   0.00029869 prot_O14939 [extracellular] + pmet_HMR_8523 [Golgi apparatus] -> choline [Golgi apparatus] + H+ [Golgi apparatus] + phosphatidate-LD-PC pool [Golgi apparatus]
   Genes: PLD2

175. Phosphatidate Cytidylyltransferase (arm)
   CTP + H+ + phosphatidate-LD-PI pool -> pmet_CDSm  (mitochondria)
   Genes: CDS2 or CDS1

176. Phosphatidate Cytidylyltransferase (No1)
   3.1141e-05 prot_O95674 [extracellular] + pmet_CDSm [mitochondria] -> PPi [mitochondria] + CDP-diacylglycerol-LD-PI pool [mitochondria]
   Genes: CDS2

177. Phosphatidate Cytidylyltransferase (No2)
   3.1141e-05 prot_Q92903 [extracellular] + pmet_CDSm [mitochondria] -> PPi [mitochondria] + CDP-diacylglycerol-LD-PI pool [mitochondria]
   Genes: CDS1

178. Phosphatidylethanolamine N-Methyltransferase (No1)
   PE-LD pool [endoplasmic reticulum] + 3 SAM [endoplasmic reticulum] + 9.7012e-06 prot_Q9UBM1 [extracellular] -> 3 H+ [endoplasmic reticulum] + PC-LD pool [endoplasmic reticulum] + 3 SAH [endoplasmic reticulum]
   Genes: PEMT

179. (arm)
   H2O + PC-LD pool -> pmet_HMR_8525  (endoplasmic reticulum)
   Genes: PLD1 or PLD3 or PLD2

180. (No1)
   0.00029869 prot_Q13393 [extracellular] + pmet_HMR_8525 [endoplasmic reticulum] -> choline [endoplasmic reticulum] + H+ [endoplasmic reticulum] + phosphatidate-LD-PC pool [endoplasmic reticulum]
   Genes: PLD1

181. (No2)
   0.00029869 prot_Q8IV08 [extracellular] + pmet_HMR_8525 [endoplasmic reticulum] -> choline [endoplasmic reticulum] + H+ [endoplasmic reticulum] + phosphatidate-LD-PC pool [endoplasmic reticulum]
   Genes: PLD3

182. (No3)
   0.00029869 prot_O14939 [extracellular] + pmet_HMR_8525 [endoplasmic reticulum] -> choline [endoplasmic reticulum] + H+ [endoplasmic reticulum] + phosphatidate-LD-PC pool [endoplasmic reticulum]
   Genes: PLD2

183. Phosphatidylserine Decarboxylase (No1)
   H+ [mitochondria] + PS-LD pool [mitochondria] + 0.0052083 prot_Q9UG56 [extracellular] -> CO2 [mitochondria] + PE-LD pool [mitochondria]
   Genes: PISD

184. Phosphatidylethanolamine N-Methyltransferase (No1)
   PE-LD pool [mitochondria] + 3 SAM [mitochondria] + 9.7012e-06 prot_Q9UBM1 [extracellular] -> 3 H+ [mitochondria] + 3 SAH [mitochondria] + PC-LD pool [mitochondria]
   Genes: PEMT

185. Choline Phosphatase (No1)
   H2O [mitochondria] + PC-LD pool [mitochondria] + 0.00029869 prot_Q13393 [extracellular] -> choline [mitochondria] + H+ [mitochondria] + phosphatidate-LD-PC pool [mitochondria]
   Genes: PLD1

186. Alcohol Dehydrogenase (NADP+) (No1)
   alkyl-glycerone-3-phosphate [cytosol] + H+ [cytosol] + NADPH [cytosol] + 4.2735e-05 prot_P14550 [extracellular] -> NADP+ [cytosol] + 1-Alkyl-Sn-Glycerol 3-Phosphate [cytosol]
   Genes: AKR1A1

187. (arm)
   1-acylglycerol-3P pool + acyl-CoA pool -> pmet_HMR_0589  (cytosol)
   Genes: ABHD5 or AGPAT4 or MBOAT2 or AGPAT5 or AGPAT3 or AGPAT2 or LCLAT1 or AGPAT1

188. (No1)
   1.4172e-07 prot_Q8WTS1 [extracellular] + pmet_HMR_0589 [cytosol] -> CoA [cytosol] + phosphatidate-LD-PC pool [cytosol]
   Genes: ABHD5

189. (No2)
   1.4172e-07 prot_Q9NRZ5 [extracellular] + pmet_HMR_0589 [cytosol] -> CoA [cytosol] + phosphatidate-LD-PC pool [cytosol]
   Genes: AGPAT4

190. (No3)
   1.4172e-07 prot_Q6ZWT7 [extracellular] + pmet_HMR_0589 [cytosol] -> CoA [cytosol] + phosphatidate-LD-PC pool [cytosol]
   Genes: MBOAT2

191. (No4)
   1.4172e-07 prot_Q9NUQ2 [extracellular] + pmet_HMR_0589 [cytosol] -> CoA [cytosol] + phosphatidate-LD-PC pool [cytosol]
   Genes: AGPAT5

192. (No5)
   1.4172e-07 prot_Q9NRZ7 [extracellular] + pmet_HMR_0589 [cytosol] -> CoA [cytosol] + phosphatidate-LD-PC pool [cytosol]
   Genes: AGPAT3

193. (No6)
   1.4172e-07 prot_O15120 [extracellular] + pmet_HMR_0589 [cytosol] -> CoA [cytosol] + phosphatidate-LD-PC pool [cytosol]
   Genes: AGPAT2

194. (No7)
   1.4172e-07 prot_Q6UWP7 [extracellular] + pmet_HMR_0589 [cytosol] -> CoA [cytosol] + phosphatidate-LD-PC pool [cytosol]
   Genes: LCLAT1

195. (No8)
   1.4172e-07 prot_Q99943 [extracellular] + pmet_HMR_0589 [cytosol] -> CoA [cytosol] + phosphatidate-LD-PC pool [cytosol]
   Genes: AGPAT1

196. (arm)
   1-acylglycerol-3P pool + acyl-CoA pool -> pmet_HMR_0590  (cytosol)
   Genes: ABHD5 or AGPAT4 or MBOAT2 or AGPAT5 or AGPAT3 or AGPAT2 or LCLAT1 or AGPAT1

197. (No1)
   1.4172e-07 prot_Q8WTS1 [extracellular] + pmet_HMR_0590 [cytosol] -> CoA [cytosol] + phosphatidate-LD-PE pool [cytosol]
   Genes: ABHD5

198. (No2)
   1.4172e-07 prot_Q9NRZ5 [extracellular] + pmet_HMR_0590 [cytosol] -> CoA [cytosol] + phosphatidate-LD-PE pool [cytosol]
   Genes: AGPAT4

199. (No3)
   1.4172e-07 prot_Q6ZWT7 [extracellular] + pmet_HMR_0590 [cytosol] -> CoA [cytosol] + phosphatidate-LD-PE pool [cytosol]
   Genes: MBOAT2

200. (No4)
   1.4172e-07 prot_Q9NUQ2 [extracellular] + pmet_HMR_0590 [cytosol] -> CoA [cytosol] + phosphatidate-LD-PE pool [cytosol]
   Genes: AGPAT5

201. (No5)
   1.4172e-07 prot_Q9NRZ7 [extracellular] + pmet_HMR_0590 [cytosol] -> CoA [cytosol] + phosphatidate-LD-PE pool [cytosol]
   Genes: AGPAT3

202. (No6)
   1.4172e-07 prot_O15120 [extracellular] + pmet_HMR_0590 [cytosol] -> CoA [cytosol] + phosphatidate-LD-PE pool [cytosol]
   Genes: AGPAT2

203. (No7)
   1.4172e-07 prot_Q6UWP7 [extracellular] + pmet_HMR_0590 [cytosol] -> CoA [cytosol] + phosphatidate-LD-PE pool [cytosol]
   Genes: LCLAT1

204. (No8)
   1.4172e-07 prot_Q99943 [extracellular] + pmet_HMR_0590 [cytosol] -> CoA [cytosol] + phosphatidate-LD-PE pool [cytosol]
   Genes: AGPAT1

205. (arm)
   1-acylglycerol-3P pool + acyl-CoA pool -> pmet_HMR_0591  (cytosol)
   Genes: ABHD5 or AGPAT4 or MBOAT2 or AGPAT5 or AGPAT3 or AGPAT2 or LCLAT1 or AGPAT1

206. (No1)
   1.4172e-07 prot_Q8WTS1 [extracellular] + pmet_HMR_0591 [cytosol] -> CoA [cytosol] + phosphatidate-LD-PS pool [cytosol]
   Genes: ABHD5

207. (No2)
   1.4172e-07 prot_Q9NRZ5 [extracellular] + pmet_HMR_0591 [cytosol] -> CoA [cytosol] + phosphatidate-LD-PS pool [cytosol]
   Genes: AGPAT4

208. (No3)
   1.4172e-07 prot_Q6ZWT7 [extracellular] + pmet_HMR_0591 [cytosol] -> CoA [cytosol] + phosphatidate-LD-PS pool [cytosol]
   Genes: MBOAT2

209. (No4)
   1.4172e-07 prot_Q9NUQ2 [extracellular] + pmet_HMR_0591 [cytosol] -> CoA [cytosol] + phosphatidate-LD-PS pool [cytosol]
   Genes: AGPAT5

210. (No5)
   1.4172e-07 prot_Q9NRZ7 [extracellular] + pmet_HMR_0591 [cytosol] -> CoA [cytosol] + phosphatidate-LD-PS pool [cytosol]
   Genes: AGPAT3

211. (No6)
   1.4172e-07 prot_O15120 [extracellular] + pmet_HMR_0591 [cytosol] -> CoA [cytosol] + phosphatidate-LD-PS pool [cytosol]
   Genes: AGPAT2

212. (No7)
   1.4172e-07 prot_Q6UWP7 [extracellular] + pmet_HMR_0591 [cytosol] -> CoA [cytosol] + phosphatidate-LD-PS pool [cytosol]
   Genes: LCLAT1

213. (No8)
   1.4172e-07 prot_Q99943 [extracellular] + pmet_HMR_0591 [cytosol] -> CoA [cytosol] + phosphatidate-LD-PS pool [cytosol]
   Genes: AGPAT1

214. (arm)
   1-acylglycerol-3P pool + acyl-CoA pool -> pmet_HMR_0592  (cytosol)
   Genes: ABHD5 or AGPAT4 or MBOAT2 or AGPAT5 or AGPAT3 or AGPAT2 or LCLAT1 or AGPAT1

215. (No1)
   1.4172e-07 prot_Q8WTS1 [extracellular] + pmet_HMR_0592 [cytosol] -> CoA [cytosol] + phosphatidate-LD-PI pool [cytosol]
   Genes: ABHD5

216. (arm)
   H2O + phosphatidate-LD-PI pool -> pmet_HMR_0600  (cytosol)
   Genes: PLPP1 or LPIN2 or PLPPR2 or PLPPR3 or LPIN3 or LPIN1 or PLPP2 or PLPP5 or PLPP3 or PLPP4

217. (No1)
   7.8468e-07 prot_O14494 [extracellular] + pmet_HMR_0600 [cytosol] -> 1,2-diacylglycerol-LD-PI pool [cytosol] + Pi [cytosol]
   Genes: PLPP1

218. (No2)
   7.8468e-07 prot_Q92539 [extracellular] + pmet_HMR_0600 [cytosol] -> 1,2-diacylglycerol-LD-PI pool [cytosol] + Pi [cytosol]
   Genes: LPIN2

219. (No3)
   7.8468e-07 prot_Q96GM1 [extracellular] + pmet_HMR_0600 [cytosol] -> 1,2-diacylglycerol-LD-PI pool [cytosol] + Pi [cytosol]
   Genes: PLPPR2

220. (No4)
   7.8468e-07 prot_Q6T4P5 [extracellular] + pmet_HMR_0600 [cytosol] -> 1,2-diacylglycerol-LD-PI pool [cytosol] + Pi [cytosol]
   Genes: PLPPR3

221. (No5)
   7.8468e-07 prot_Q9BQK8 [extracellular] + pmet_HMR_0600 [cytosol] -> 1,2-diacylglycerol-LD-PI pool [cytosol] + Pi [cytosol]
   Genes: LPIN3

222. (No6)
   7.8468e-07 prot_Q14693 [extracellular] + pmet_HMR_0600 [cytosol] -> 1,2-diacylglycerol-LD-PI pool [cytosol] + Pi [cytosol]
   Genes: LPIN1

223. (No7)
   7.8468e-07 prot_O43688 [extracellular] + pmet_HMR_0600 [cytosol] -> 1,2-diacylglycerol-LD-PI pool [cytosol] + Pi [cytosol]
   Genes: PLPP2

224. (No8)
   7.8468e-07 prot_Q8NEB5 [extracellular] + pmet_HMR_0600 [cytosol] -> 1,2-diacylglycerol-LD-PI pool [cytosol] + Pi [cytosol]
   Genes: PLPP5

225. (No9)
   7.8468e-07 prot_O14495 [extracellular] + pmet_HMR_0600 [cytosol] -> 1,2-diacylglycerol-LD-PI pool [cytosol] + Pi [cytosol]
   Genes: PLPP3

226. (No10)
   7.8468e-07 prot_Q5VZY2 [extracellular] + pmet_HMR_0600 [cytosol] -> 1,2-diacylglycerol-LD-PI pool [cytosol] + Pi [cytosol]
   Genes: PLPP4

227. Phosphatidate Cytidylyltransferase (arm)
   CTP + H+ + phosphatidate-LD-PI pool -> pmet_CDS  (cytosol)
   Genes: CDS2 or CDS1

228. Phosphatidate Cytidylyltransferase (No1)
   3.1141e-05 prot_O95674 [extracellular] + pmet_CDS [cytosol] -> CDP-diacylglycerol-LD-PI pool [cytosol] + PPi [cytosol]
   Genes: CDS2

229. (arm)
   CDP-diacylglycerol-LD-PI pool + PPi -> pmet_HMR_0607  (cytosol)
   Genes: CDS2 or CDS1

230. (No1)
   3.4722e-05 prot_O95674 [extracellular] + pmet_HMR_0607 [cytosol] -> CTP [cytosol] + H+ [cytosol] + phosphatidate-LD-PI pool [cytosol]
   Genes: CDS2

231. (reversible) (arm)
   CTP + H+ + phosphatidate-LD-PI pool -> pmet_HMR_0607_REV  (cytosol)
   Genes: CDS2 or CDS1

232. (reversible) (No1)
   3.1141e-05 prot_O95674 [extracellular] + pmet_HMR_0607_REV [cytosol] -> CDP-diacylglycerol-LD-PI pool [cytosol] + PPi [cytosol]
   Genes: CDS2

233. (No1)
   CDP-diacylglycerol-LD-PI pool [cytosol] + inositol [cytosol] + 2.0425e-05 prot_O14735 [extracellular] -> CMP [cytosol] + H+ [cytosol] + PI pool [cytosol]
   Genes: CDIPT

234. (reversible) (No2)
   3.1141e-05 prot_Q92903 [extracellular] + pmet_HMR_0607_REV [cytosol] -> CDP-diacylglycerol-LD-PI pool [cytosol] + PPi [cytosol]
   Genes: CDS1

235. (No2)
   3.4722e-05 prot_Q92903 [extracellular] + pmet_HMR_0607 [cytosol] -> CTP [cytosol] + H+ [cytosol] + phosphatidate-LD-PI pool [cytosol]
   Genes: CDS1

236. Phosphatidate Cytidylyltransferase (No2)
   3.1141e-05 prot_Q92903 [extracellular] + pmet_CDS [cytosol] -> CDP-diacylglycerol-LD-PI pool [cytosol] + PPi [cytosol]
   Genes: CDS1

237. (No2)
   1.4172e-07 prot_Q9NRZ5 [extracellular] + pmet_HMR_0592 [cytosol] -> CoA [cytosol] + phosphatidate-LD-PI pool [cytosol]
   Genes: AGPAT4

238. (No3)
   1.4172e-07 prot_Q6ZWT7 [extracellular] + pmet_HMR_0592 [cytosol] -> CoA [cytosol] + phosphatidate-LD-PI pool [cytosol]
   Genes: MBOAT2

239. (No4)
   1.4172e-07 prot_Q9NUQ2 [extracellular] + pmet_HMR_0592 [cytosol] -> CoA [cytosol] + phosphatidate-LD-PI pool [cytosol]
   Genes: AGPAT5

240. (No5)
   1.4172e-07 prot_Q9NRZ7 [extracellular] + pmet_HMR_0592 [cytosol] -> CoA [cytosol] + phosphatidate-LD-PI pool [cytosol]
   Genes: AGPAT3

241. (No6)
   1.4172e-07 prot_O15120 [extracellular] + pmet_HMR_0592 [cytosol] -> CoA [cytosol] + phosphatidate-LD-PI pool [cytosol]
   Genes: AGPAT2

242. (No7)
   1.4172e-07 prot_Q6UWP7 [extracellular] + pmet_HMR_0592 [cytosol] -> CoA [cytosol] + phosphatidate-LD-PI pool [cytosol]
   Genes: LCLAT1

243. (No8)
   1.4172e-07 prot_Q99943 [extracellular] + pmet_HMR_0592 [cytosol] -> CoA [cytosol] + phosphatidate-LD-PI pool [cytosol]
   Genes: AGPAT1

244. (arm)
   1-acylglycerol-3P pool + acyl-CoA pool -> pmet_HMR_0593  (cytosol)
   Genes: ABHD5 or AGPAT4 or MBOAT2 or AGPAT5 or AGPAT3 or AGPAT2 or LCLAT1 or AGPAT1

245. (No1)
   1.4172e-07 prot_Q8WTS1 [extracellular] + pmet_HMR_0593 [cytosol] -> CoA [cytosol] + phosphatidate-LD-SM pool [cytosol]
   Genes: ABHD5

246. (arm)
   H2O + phosphatidate-LD-SM pool -> pmet_HMR_0601  (cytosol)
   Genes: PLPP1 or LPIN2 or PLPPR2 or PLPPR3 or LPIN3 or LPIN1 or PLPP2 or PLPP5 or PLPP3 or PLPP4

247. (No1)
   7.8468e-07 prot_O14494 [extracellular] + pmet_HMR_0601 [cytosol] -> 1,2-diacylglycerol-LD-SM pool [cytosol] + Pi [cytosol]
   Genes: PLPP1

248. (No2)
   7.8468e-07 prot_Q92539 [extracellular] + pmet_HMR_0601 [cytosol] -> 1,2-diacylglycerol-LD-SM pool [cytosol] + Pi [cytosol]
   Genes: LPIN2

249. (No3)
   7.8468e-07 prot_Q96GM1 [extracellular] + pmet_HMR_0601 [cytosol] -> 1,2-diacylglycerol-LD-SM pool [cytosol] + Pi [cytosol]
   Genes: PLPPR2

250. (No4)
   7.8468e-07 prot_Q6T4P5 [extracellular] + pmet_HMR_0601 [cytosol] -> 1,2-diacylglycerol-LD-SM pool [cytosol] + Pi [cytosol]
   Genes: PLPPR3

251. (No5)
   7.8468e-07 prot_Q9BQK8 [extracellular] + pmet_HMR_0601 [cytosol] -> 1,2-diacylglycerol-LD-SM pool [cytosol] + Pi [cytosol]
   Genes: LPIN3

252. (No6)
   7.8468e-07 prot_Q14693 [extracellular] + pmet_HMR_0601 [cytosol] -> 1,2-diacylglycerol-LD-SM pool [cytosol] + Pi [cytosol]
   Genes: LPIN1

253. (No7)
   7.8468e-07 prot_O43688 [extracellular] + pmet_HMR_0601 [cytosol] -> 1,2-diacylglycerol-LD-SM pool [cytosol] + Pi [cytosol]
   Genes: PLPP2

254. (No8)
   7.8468e-07 prot_Q8NEB5 [extracellular] + pmet_HMR_0601 [cytosol] -> 1,2-diacylglycerol-LD-SM pool [cytosol] + Pi [cytosol]
   Genes: PLPP5

255. (No9)
   7.8468e-07 prot_O14495 [extracellular] + pmet_HMR_0601 [cytosol] -> 1,2-diacylglycerol-LD-SM pool [cytosol] + Pi [cytosol]
   Genes: PLPP3

256. (No10)
   7.8468e-07 prot_Q5VZY2 [extracellular] + pmet_HMR_0601 [cytosol] -> 1,2-diacylglycerol-LD-SM pool [cytosol] + Pi [cytosol]
   Genes: PLPP4

257. (No2)
   1.4172e-07 prot_Q9NRZ5 [extracellular] + pmet_HMR_0593 [cytosol] -> CoA [cytosol] + phosphatidate-LD-SM pool [cytosol]
   Genes: AGPAT4

258. (No3)
   1.4172e-07 prot_Q6ZWT7 [extracellular] + pmet_HMR_0593 [cytosol] -> CoA [cytosol] + phosphatidate-LD-SM pool [cytosol]
   Genes: MBOAT2

259. (No4)
   1.4172e-07 prot_Q9NUQ2 [extracellular] + pmet_HMR_0593 [cytosol] -> CoA [cytosol] + phosphatidate-LD-SM pool [cytosol]
   Genes: AGPAT5

260. (No5)
   1.4172e-07 prot_Q9NRZ7 [extracellular] + pmet_HMR_0593 [cytosol] -> CoA [cytosol] + phosphatidate-LD-SM pool [cytosol]
   Genes: AGPAT3

261. (No6)
   1.4172e-07 prot_O15120 [extracellular] + pmet_HMR_0593 [cytosol] -> CoA [cytosol] + phosphatidate-LD-SM pool [cytosol]
   Genes: AGPAT2

262. (No7)
   1.4172e-07 prot_Q6UWP7 [extracellular] + pmet_HMR_0593 [cytosol] -> CoA [cytosol] + phosphatidate-LD-SM pool [cytosol]
   Genes: LCLAT1

263. (No8)
   1.4172e-07 prot_Q99943 [extracellular] + pmet_HMR_0593 [cytosol] -> CoA [cytosol] + phosphatidate-LD-SM pool [cytosol]
   Genes: AGPAT1

264. (No1)
   NADP+ [cytosol] + 1-acylglycerol-3P pool [cytosol] + 2.0839e-07 prot_P14550 [extracellular] -> acylglycerone-phosphate [cytosol] + H+ [cytosol] + NADPH [cytosol]
   Genes: AKR1A1

265. (reversible) (No1)
   acylglycerone-phosphate [cytosol] + H+ [cytosol] + NADPH [cytosol] + 4.2735e-05 prot_P14550 [extracellular] -> NADP+ [cytosol] + 1-acylglycerol-3P pool [cytosol]
   Genes: AKR1A1

266. (arm)
   2-acetyl-1-alkyl-sn-glycero-3-phosphocholine + H2O -> pmet_HMR_7611  (cytosol)
   Genes: PAFAH1B1 or PAFAH1B3 or PAFAH2 or PAFAH1B2

267. (No1)
   pmet_HMR_7611 [cytosol] + 7.5075e-06 prot_P43034 [extracellular] -> 1-organyl-2-lyso-sn-glycero-3-phosphocholine [cytosol] + acetate [cytosol] + H+ [cytosol]
   Genes: PAFAH1B1

268. (No1)
   1-organyl-2-lyso-sn-glycero-3-phosphocholine [cytosol] + acetyl-CoA [cytosol] + 0.00038389 prot_Q8NF37 [extracellular] -> 2-acetyl-1-alkyl-sn-glycero-3-phosphocholine [cytosol] + CoA [cytosol]
   Genes: LPCAT1

269. (arm)
   2-acetyl-1-alkyl-sn-glycero-3-phosphocholine + H2O -> pmet_HMR_8518  (cytosol)
   Genes: PAFAH1B1 or PAFAH1B3 or PAFAH2 or PAFAH1B2

270. (No1)
   7.5075e-06 prot_P43034 [extracellular] + pmet_HMR_8518 [cytosol] -> 1-alkyl-2-lysoglycerol-3-phosphocholine [cytosol] + acetate [cytosol] + H+ [cytosol]
   Genes: PAFAH1B1

271. (arm)
   1-alkyl-2-lysoglycerol-3-phosphocholine + acetyl-CoA -> pmet_HMR_8521  (cytosol)
   Genes: LPCAT1 or LPCAT4

272. (No1)
   0.00038389 prot_Q8NF37 [extracellular] + pmet_HMR_8521 [cytosol] -> 2-acetyl-1-alkyl-sn-glycero-3-phosphocholine [cytosol] + CoA [cytosol]
   Genes: LPCAT1

273. (No2)
   0.00038389 prot_Q643R3 [extracellular] + pmet_HMR_8521 [cytosol] -> 2-acetyl-1-alkyl-sn-glycero-3-phosphocholine [cytosol] + CoA [cytosol]
   Genes: LPCAT4

274. (No2)
   7.5075e-06 prot_Q15102 [extracellular] + pmet_HMR_8518 [cytosol] -> 1-alkyl-2-lysoglycerol-3-phosphocholine [cytosol] + acetate [cytosol] + H+ [cytosol]
   Genes: PAFAH1B3

275. (No3)
   7.5075e-06 prot_Q99487 [extracellular] + pmet_HMR_8518 [cytosol] -> 1-alkyl-2-lysoglycerol-3-phosphocholine [cytosol] + acetate [cytosol] + H+ [cytosol]
   Genes: PAFAH2

276. (No4)
   7.5075e-06 prot_P68402 [extracellular] + pmet_HMR_8518 [cytosol] -> 1-alkyl-2-lysoglycerol-3-phosphocholine [cytosol] + acetate [cytosol] + H+ [cytosol]
   Genes: PAFAH1B2

277. (No2)
   pmet_HMR_7611 [cytosol] + 7.5075e-06 prot_Q15102 [extracellular] -> 1-organyl-2-lyso-sn-glycero-3-phosphocholine [cytosol] + acetate [cytosol] + H+ [cytosol]
   Genes: PAFAH1B3

278. (No3)
   pmet_HMR_7611 [cytosol] + 7.5075e-06 prot_Q99487 [extracellular] -> 1-organyl-2-lyso-sn-glycero-3-phosphocholine [cytosol] + acetate [cytosol] + H+ [cytosol]
   Genes: PAFAH2

279. (No4)
   pmet_HMR_7611 [cytosol] + 7.5075e-06 prot_P68402 [extracellular] -> 1-organyl-2-lyso-sn-glycero-3-phosphocholine [cytosol] + acetate [cytosol] + H+ [cytosol]
   Genes: PAFAH1B2

280. Diacylglycerol Phosphate Kinase (Homo Sapiens) (arm)
   1,2-diacylglycerol-LD-TAG pool + ATP -> pmet_DAGKn  (nucleus)
   Genes: DGKZ or DGKI

281. Diacylglycerol Phosphate Kinase (Homo Sapiens) (No1)
   1.2077e-05 prot_Q13574 [extracellular] + pmet_DAGKn [nucleus] -> ADP [nucleus] + H+ [nucleus] + phosphatidate-LD-TAG pool [nucleus]
   Genes: DGKZ

282. Diacylglycerol Phosphate Kinase (Homo Sapiens) (reversible) (arm)
   ADP + H+ + phosphatidate-LD-TAG pool -> pmet_DAGKn_hs_REV  (nucleus)
   Genes: DGKZ or DGKI

283. Diacylglycerol Phosphate Kinase (Homo Sapiens) (reversible) (No1)
   1.2077e-05 prot_Q13574 [extracellular] + pmet_DAGKn_hs_REV [nucleus] -> 1,2-diacylglycerol-LD-TAG pool [nucleus] + ATP [nucleus]
   Genes: DGKZ

284. Diacylglycerol Phosphate Kinase (Homo Sapiens) (reversible) (No2)
   1.2077e-05 prot_O75912 [extracellular] + pmet_DAGKn_hs_REV [nucleus] -> 1,2-diacylglycerol-LD-TAG pool [nucleus] + ATP [nucleus]
   Genes: DGKI

285. Diacylglycerol Phosphate Kinase (Homo Sapiens) (No2)
   1.2077e-05 prot_O75912 [extracellular] + pmet_DAGKn [nucleus] -> ADP [nucleus] + H+ [nucleus] + phosphatidate-LD-TAG pool [nucleus]
   Genes: DGKI